One subsystem of P1_F12 (Mvgnu/glyclact), a genome-scale metabolic model of an organism or community that the file does not name: 7 reactions and 3 genes.
The model file names no subsystems; reactions are grouped by the subsystem or pathway that their identifiers have in BiGG, VMH, KEGG or MetaCyc, so a group may be only a fragment of its pathway.

1. Murein D,D-carboxypeptidase (murein5p3p) (periplasm), EC 3.4.16.4
   H2O + Two linked disacharide pentapeptide and tripeptide murein units (uncrosslinked, middle of chain) → D-Alanine + Two linked disacharide tetrapeptide and tripeptide murein units (uncrosslinked, middle of chain)  (periplasm)
   Genes: BPNFEDHH_01152 or BPNFEDHH_01527
   MetaNetX MNXR143209

2. Murein polymerizing transglycosylase
   2 Undecaprenyl-diphospho-N-acetylmuramoyl-(N-acetylglucosamine)-L-ala-D-glu-meso-2,6-diaminopimeloyl-D-ala-D-ala [cytosol] → 2 H+ [cytosol] + Two linked disacharide pentapeptide murein units (uncrosslinked, middle of chain) [periplasm] + 2 Undecaprenyl diphosphate [cytosol]
   Genes: BPNFEDHH_01739
   MetaNetX MNXR143249

3. Murein crosslinking transpeptidase 1A:(A2pm->D-ala) (periplasm)
   Two linked disacharide pentapeptide murein units (uncrosslinked, middle of chain) → D-Alanine + Two disacharide linked murein units, pentapeptide crosslinked tetrapeptide (A2pm->D-ala) (middle of chain)  (periplasm)
   MetaNetX MNXR101426

4. Murein D,D-carboxypeptidase (murein5px4p) (periplasm), EC 3.4.16.4
   H2O + Two disacharide linked murein units, pentapeptide crosslinked tetrapeptide (A2pm->D-ala) (middle of chain) → D-Alanine + Two disacharide linked murein units, tetrapeptide corsslinked tetrapeptide (A2pm->D-ala) (middle of chain)  (periplasm)
   Genes: BPNFEDHH_01152 or BPNFEDHH_01527
   MetaNetX MNXR143206

5. Murein crosslinking transpeptidase 1B:(A2pm->A2pm) (periplasm)
   Two linked disacharide pentapeptide murein units (uncrosslinked, middle of chain) → D-Alanyl-D-alanine + Two disacharide linked murein units, pentapeptide corsslinked tripeptide (A2pm->A2pm) (middle of chain)  (periplasm)
   MetaNetX MNXR143204

6. Murein D,D-carboxypeptidase (murein5p5p) (periplasm), EC 3.4.16.4
   H2O + Two linked disacharide pentapeptide murein units (uncrosslinked, middle of chain) → D-Alanine + Two linked disacharide pentapeptide and tetrapeptide murein units (uncrosslinked, middle of chain)  (periplasm)
   Genes: BPNFEDHH_01152 or BPNFEDHH_01527
   MetaNetX MNXR101431

7. Murein D,D-carboxypeptidase (murein5p4p) (periplasm), EC 3.4.16.4
   H2O + Two linked disacharide pentapeptide and tetrapeptide murein units (uncrosslinked, middle of chain) → D-Alanine + Two linked disacharide tetrapeptide murein units (uncrosslinked, middle of chain)  (periplasm)
   Genes: BPNFEDHH_01152 or BPNFEDHH_01527
   MetaNetX MNXR143208

Genes: BPNFEDHH_01152, BPNFEDHH_01527, BPNFEDHH_01739

Subsystem: Murein Biosynthesis